Pathway: Biosynthesis of nucleotide sugars - Candidatus Ruthia endofausta
KEGG pathway reo01250
Organism: Candidatus Ruthia endofausta (Prokaryotes > Bacteria > other Gammaproteobacteria > Ruthturnera)
Projected from a reference pathway through KEGG orthologs, so not all of it need apply to this organism.
Class: Pathway map

UDP-MurNAc biosynthesis, Fru-6P => UDP-MurNAc (module M00995, complete in this genome):
1) D-Fructose 6-phosphate => D-Glucosamine 6-phosphate. L-Glutamine + D-Fructose 6-phosphate <=> L-Glutamate + D-Glucosamine 6-phosphate (R00768, EC 2.6.1.16). Catalysed by glutamine---fructose-6-phosphate transaminase (isomerizing): glmS (HUE58_04505).
2) D-Glucosamine 6-phosphate => alpha-D-Glucosamine 1-phosphate. alpha-D-Glucosamine 1-phosphate <=> D-Glucosamine 6-phosphate (R02060, EC 5.4.2.10). Catalysed by phosphoglucosamine mutase: glmM (HUE58_06545).
3) alpha-D-Glucosamine 1-phosphate => N-Acetyl-alpha-D-glucosamine 1-phosphate. Acetyl-CoA + alpha-D-Glucosamine 1-phosphate <=> CoA + N-Acetyl-alpha-D-glucosamine 1-phosphate (R05332, EC 2.3.1.157). Catalysed by bifunctional UDP-N-acetylglucosamine pyrophosphorylase / glucosamine-1-phosphate N-acetyltransferase: glmU (HUE58_05335).
4) N-Acetyl-alpha-D-glucosamine 1-phosphate => UDP-N-acetyl-alpha-D-glucosamine. UTP + N-Acetyl-alpha-D-glucosamine 1-phosphate <=> Diphosphate + UDP-N-acetyl-alpha-D-glucosamine (R00416, EC 2.7.7.23). Catalysed by bifunctional UDP-N-acetylglucosamine pyrophosphorylase / glucosamine-1-phosphate N-acetyltransferase: glmU.
5) UDP-N-acetyl-alpha-D-glucosamine => UDP-N-acetyl-3-(1-carboxyvinyl)-D-glucosamine. Phosphoenolpyruvate + UDP-N-acetyl-alpha-D-glucosamine <=> UDP-N-acetyl-3-(1-carboxyvinyl)-D-glucosamine + Orthophosphate (R00660, EC 2.5.1.7). Catalysed by UDP-N-acetylglucosamine 1-carboxyvinyltransferase: murA (HUE58_02890).
6) UDP-N-acetyl-3-(1-carboxyvinyl)-D-glucosamine => UDP-N-acetylmuramate. UDP-N-acetylmuramate + NAD+ <=> UDP-N-acetyl-3-(1-carboxyvinyl)-D-glucosamine + NADH + H+ (R03191, EC 1.3.1.98). Catalysed by UDP-N-acetylmuramate dehydrogenase: murB (HUE58_00390). Alternatively: UDP-N-acetylmuramate + NADP+ <=> UDP-N-acetyl-3-(1-carboxyvinyl)-D-glucosamine + NADPH + H+ (R03192, EC 1.3.1.98). Catalysed by UDP-N-acetylmuramate dehydrogenase: murB.

CMP-KDO biosynthesis, ribulose-5P => CMP-KDO (module M00063, complete in this genome):
1) D-Ribulose 5-phosphate => D-Arabinose 5-phosphate. D-Arabinose 5-phosphate <=> D-Ribulose 5-phosphate (R01530, EC 5.3.1.13). Catalysed by arabinose-5-phosphate isomerase: HUE58_06690.
2) D-Arabinose 5-phosphate => 3-Deoxy-D-manno-octulosonate 8-phosphate. 3-Deoxy-D-manno-octulosonate 8-phosphate + Orthophosphate <=> Phosphoenolpyruvate + D-Arabinose 5-phosphate + H2O (R03254, EC 2.5.1.55). Catalysed by 2-dehydro-3-deoxyphosphooctonate aldolase (KDO 8-P synthase): kdsA (HUE58_04130).
3) 3-Deoxy-D-manno-octulosonate 8-phosphate => 3-Deoxy-D-manno-octulosonate. 3-Deoxy-D-manno-octulosonate 8-phosphate + H2O <=> 3-Deoxy-D-manno-octulosonate + Orthophosphate (R03350, EC 3.1.3.45). Catalysed by 3-deoxy-D-manno-octulosonate 8-phosphate phosphatase (KDO 8-P phosphatase): kdsC (HUE58_05420).
4) 3-Deoxy-D-manno-octulosonate => CMP-3-deoxy-D-manno-octulosonate. CTP + 3-Deoxy-D-manno-octulosonate <=> Diphosphate + CMP-3-deoxy-D-manno-octulosonate (R03351, EC 2.7.7.38). Catalysed by 3-deoxy-manno-octulosonate cytidylyltransferase (CMP-KDO synthetase): kdsB (HUE58_04200).

UDP-MurNAc biosynthesis, anhMurNAc => UDP-MurNAc (module M00996, complete in this genome):
1) 1,6-Anhydro-N-acetyl-beta-muramate => N-Acetylmuramic acid 6-phosphate. ATP + 1,6-Anhydro-N-acetyl-beta-muramate + H2O <=> ADP + N-Acetylmuramic acid 6-phosphate (R12755, EC 2.7.1.170). Catalysed by anhydro-N-acetylmuramic acid kinase: HUE58_05705.
2) N-Acetylmuramic acid 6-phosphate => N-Acetylmuramate. N-Acetylmuramic acid 6-phosphate + H2O <=> N-Acetylmuramate + Orthophosphate (R11785, EC 3.1.3.105). Catalysed by N-acetyl-D-muramate 6-phosphate phosphatase: HUE58_02135.
3) N-Acetylmuramate => N-Acetylmuramic acid alpha-1-phosphate. N-Acetylmuramate + ATP <=> N-Acetylmuramic acid alpha-1-phosphate + ADP (R11024, EC 2.7.1.221). Catalysed by N-acetylmuramate 1-kinase: HUE58_02020.
4) N-Acetylmuramic acid alpha-1-phosphate => UDP-N-acetylmuramate. N-Acetylmuramic acid alpha-1-phosphate + UTP <=> UDP-N-acetylmuramate + Diphosphate (R11025, EC 2.7.7.99). Catalysed by N-acetyl-alpha-D-muramate 1-phosphate uridylyltransferase: HUE58_02015.

UDP-Glc biosynthesis, Glc => UDP-Glc (module M00549, partly present):
1) alpha-D-Glucose => alpha-D-Glucose 6-phosphate. Reaction R01786 or R02189. No gene is listed for this step.
2) alpha-D-Glucose 6-phosphate => D-Glucose 1-phosphate. D-Glucose 1-phosphate <=> alpha-D-Glucose 6-phosphate (R00959, EC 5.4.2.2). Catalysed by phosphomannomutase / phosphoglucomutase: HUE58_01865.
3) D-Glucose 1-phosphate => UDP-glucose. UTP + D-Glucose 1-phosphate <=> Diphosphate + UDP-glucose (R00289, EC 2.7.7.9). Catalysed by UTP--glucose-1-phosphate uridylyltransferase: galU (HUE58_04515).

Further reactions:
- CDP-4-dehydro-6-deoxy-D-glucose => CDP-4-dehydro-3,6-dideoxy-D-glucose. CDP-4-dehydro-3,6-dideoxy-D-glucose + NAD+ + H2O <=> CDP-4-dehydro-6-deoxy-D-glucose + NADH + H+ (R03391, EC 1.17.1.1). Catalysed by CDP-4-dehydro-6-deoxyglucose reductase, E3: HUE58_00340.
- CDP-4-dehydro-6-deoxy-D-glucose => CDP-4-dehydro-3,6-dideoxy-D-glucose. CDP-4-dehydro-3,6-dideoxy-D-glucose + NADP+ + H2O <=> CDP-4-dehydro-6-deoxy-D-glucose + NADPH + H+ (R03392, EC 1.17.1.1). Catalysed by CDP-4-dehydro-6-deoxyglucose reductase, E3: HUE58_00340.
- D-Mannose 6-phosphate <=> D-Mannose 1-phosphate (R01818, EC 5.4.2.8). Catalysed by phosphomannomutase / phosphoglucomutase: HUE58_01865.
- alpha-D-Glucose 6-phosphate <=> D-Fructose 6-phosphate (R13199, EC 5.3.1.9). Catalysed by glucose-6-phosphate isomerase: HUE58_04510.
- N-Acetyl-D-glucosamine => N-Acetyl-alpha-D-glucosamine 1-phosphate. N-Acetyl-D-glucosamine + ATP <=> N-Acetyl-alpha-D-glucosamine 1-phosphate + ADP (R08968, EC 2.7.1.162, 2.7.1.-). Catalysed by N-acetylmuramate 1-kinase: HUE58_02020.

Modules complete in this genome:
- CMP-KDO biosynthesis, ribulose-5P => CMP-KDO (M00063)
- UDP-GlcNAc biosynthesis, prokaryotes, Fru-6P => UDP-GlcNAc (M00909)
- UDP-MurNAc biosynthesis, Fru-6P => UDP-MurNAc (M00995)
- UDP-MurNAc biosynthesis, anhMurNAc => UDP-MurNAc (M00996)
